Staphylococcus_aureus (RamanLab/Metabolic-Modelling-of-the-ISS-Microbiome): Ubiquinone and other terpenoid-quinone biosynthesis
Organism: Staphylococcus aureus
13 reactions and 10 genes.
The model file names no subsystems; reactions are grouped by the subsystem or pathway that their identifiers have in BiGG, VMH, KEGG or MetaCyc, so a group may be only a fragment of its pathway.

1. L-Tyrosine:2-oxoglutarate aminotransferase, EC 2.6.1.1, 2.6.1.57, 2.6.1.9, 2.6.1.5
   2-Oxoglutarate + L-Tyrosine <=> L-Glutamate + p-hydroxyphenylpyruvate  (cytosol)
   Genes: (SAOUHSC_00064 and SAOUHSC_02158) or (SAOUHSC_03012 and SAOUHSC_00733)

2. Chorismate hydroxymutase, EC 5.4.99.6, 5.4.4.2
   Chorismate <=> Isochorismate  (cytosol)
   Genes: SAOUHSC_00982 or SAOUHSC_00982

3. 2-succinyl-5-enolpyruvyl-6-hydroxy-3-cyclohexene-1-carboxylate synthase, EC 2.2.1.9
   2-Oxoglutarate + H+ + Isochorismate => CO2 + 2-Succinyl-5-enolpyruvyl-6-hydroxy-3-cyclohexene-1-carboxylate  (cytosol)
   Genes: SAOUHSC_00983

4. 2-succinyl-6-hydroxy-2,4-cyclohexadiene-1-carboxylate synthase, EC 4.2.99.20
   2-Succinyl-5-enolpyruvyl-6-hydroxy-3-cyclohexene-1-carboxylate => Pyruvate + SHCHC  (cytosol)
   Genes: SAOUHSC_00984

5. (1R,6R)-6-hydroxy-2-succinylcyclohexa-2,4-diene-1-carboxylate hydrolyase (2-succinylbenzoate-forming), EC 4.2.1.113
   SHCHC => H2O + Succinylbenzoate  (cytosol)
   Genes: SAOUHSC_01915

6. O-Succinylbenzoate:CoA ligase (AMP-forming), EC 6.2.1.26
   ATP + CoA + Succinylbenzoate => PPi + AMP + H+ + Succinylbenzoyl-CoA  (cytosol)
   Genes: SAOUHSC_01916

7. 4-(2-carboxyphenyl)-4-oxobutanoyl-CoA dehydratase (cyclizing), EC 4.1.3.36
   H+ + Succinylbenzoyl-CoA => H2O + 1,4-Dihydroxy-2-naphthoyl-CoA  (cytosol)
   Genes: SAOUHSC_00985

8. S-adenosyl-L-methionine:3-(all-trans-octaprenyl)benzene-1,2-diol 2-O-methyltransferase, EC 2.1.1.222
   2-Octaprenyl-6-hydroxyphenol + S-Adenosyl-L-methionine => 2-Octaprenyl-6-methoxyphenol + S-Adenosyl-homocysteine + H+  (cytosol)

9. all-trans-octaprenyl-diphosphate:4-hydroxybenzoate 3-octaprenyltransferase, EC 2.5.1.-, 2.5.1.39
   Farnesylfarnesylgeraniol + 4-Hydroxybenzoate => H+ + 3-Octaprenyl-4-hydroxybenzoate + PPi  (cytosol)

10. 3-octaprenyl-4-hydroxybenzoate carboxy-lyase, EC 4.1.1.-
   H+ + 3-Octaprenyl-4-hydroxybenzoate => 2-Octaprenylphenol + CO2  (cytosol)

11. rxn03397_c0, EC 2.1.1.201
   S-Adenosyl-L-methionine + 2-Octaprenyl-6-methoxy-1,4-benzoquinone => 2-Octaprenyl-3-methyl-6-methoxy-1,4-benzoquinone + S-Adenosyl-homocysteine + H+  (cytosol)

12. 2-Octaprenyl-3-methyl-6-methoxy-1,4-benzoquinone ,NADPH2:oxygen oxidoreductase, EC 1.14.13.-
   H+ + O2 + NADPH + 2-Octaprenyl-3-methyl-6-methoxy-1,4-benzoquinone => NADP + 2-Octaprenyl-3-methyl-5-hydroxy-6-methoxy-1,4-benzoquinone + H2O  (cytosol)

13. 3-demethylubiquinone-9 3-o-methyltransferase, EC 2.1.1.64
   S-Adenosyl-L-methionine + 2-Octaprenyl-3-methyl-5-hydroxy-6-methoxy-1,4-benzoquinone => S-Adenosyl-homocysteine + Ubiquinone-8 + H+  (cytosol)

Genes: SAOUHSC_00984, SAOUHSC_00064, SAOUHSC_02158, SAOUHSC_03012, SAOUHSC_00733, SAOUHSC_00983, SAOUHSC_00985, SAOUHSC_01916, SAOUHSC_00982, SAOUHSC_01915